Glycerophospholipid metabolism in Homo sapiens
Subsystem of blankName (saracardoso/Metabolic_Models), a genome-scale metabolic model of Homo sapiens. It holds 94 reactions and 109 genes.

- ATP + glycerol => ADP + H+ + sn-glycerol-3-phosphate in the mitochondria. MAR00448 (EC 2.7.1.30), encoded by GK5 or GK2 or GK or GK3. PMID 6316940.
- sn-glycerol-3-phosphate + acyl-CoA pool => CoA + 1-acylglycerol-3P pool in the mitochondria. MAR00579 (EC 2.3.1.15), encoded by GPAM or GPAT3 or GPAT4 or GPAT2. PMID 12573444, 17170135, 17389595.
- 1-acylglycerol-3P pool + acyl-CoA pool => CoA + phosphatidate-CL pool in the mitochondria. MAR00580 (EC 2.3.1.51), encoded by ABHD5 or AGPAT4 or MBOAT2 or AGPAT5 or AGPAT3 or AGPAT2 or MBOAT1 or LCLAT1 or AGPAT1. PMID 16620771.
- CTP + H+ + phosphatidate-CL pool => CDP-diacylglycerol-CL pool + PPi in the mitochondria. MAR00581 (EC 2.7.7.41), encoded by CDS2 or CDS1. PMID 1330695, 9115637.
- CDP-diacylglycerol-CL pool + sn-glycerol-3-phosphate => CMP + H+ + PGP-CL pool in the mitochondria. MAR00582 (EC 2.7.8.5), encoded by PGS1. PMID 10799718, 12531542, 566612.
- H2O + PGP-CL pool => PG-CL pool + Pi in the mitochondria. MAR00584 (EC 3.1.3.27), no gene assigned. PMID 10799718, 12531542, 566612.
- CDP-diacylglycerol-CL pool + PG-CL pool => CL pool + CMP + H+ in the mitochondria. MAR00586 (EC 2.7.8.-), encoded by CRLS1. PMID 10799718, 12531542, 1550861, 566612, 7833797.
- DHAP + H+ + NADH => NAD+ + sn-glycerol-3-phosphate in the peroxisome. MAR00481 (EC 1.1.1.8), encoded by GPD1L or GPD1. PMID 17045662, 7772607.
- 1-acylglycerol-3P pool + acyl-CoA pool => CoA + phosphatidate-LD-PC pool in the cytosol. MAR00589 (EC 2.3.1.51), encoded by ABHD5 or AGPAT4 or MBOAT2 or AGPAT5 or AGPAT3 or AGPAT2 or MBOAT1 or LCLAT1 or AGPAT1. PMID 16620771.
- H2O + phosphatidate-LD-PC pool => 1,2-diacylglycerol-LD-PC pool + Pi in the cytosol. MAR00597 (EC 3.1.3.4), encoded by PLPP1 or LPIN2 or PLPPR2 or PLPPR4 or PLPPR3 or LPIN3 or LPIN1 or PLPP2 or PLPP5 or PLPP3 or PLPP4. PMID 8403799, 9370313.
- 1,2-diacylglycerol-LD-PC pool + CDP-choline => CMP + H+ + PC-LD pool in the cytosol. MAR00625 (EC 2.7.8.2), encoded by CHPT1 or CEPT1. PMID 3029085, 6295501.
- PC-LD pool + serine => choline + PS-LD pool in the cytosol. MAR00623 (EC 2.7.8.29), encoded by PTDSS1. PMID 10718344, 10600531.
- ATP + choline => ADP + H+ + phosphocholine in the cytosol. MAR00636 (EC 2.7.1.32), encoded by CHKB or CHKA. PMID 11964179, 1618328, 199433, 9370318.
- CTP + H+ + phosphocholine => CDP-choline + PPi in the cytosol. MAR00638 (EC 2.7.7.15), encoded by PCYT1B or PCYT1A. PMID 10480912, 2557076, 8385107, 9593753.
- 1,2-diacylglycerol-bile-PC pool + CDP-choline => bile-PC pool + CMP + H+ in the cytosol. MAR00468 (EC 2.7.8.2), encoded by CHPT1 or CEPT1. PMID 3029085, 6295501.
- H2O + phosphocholine => choline + Pi in the cytosol. MAR08424 (EC 3.1.3.75), encoded by PHOSPHO1. Closed in the default model.
- acetyl-CoA + choline => acetylcholine + CoA in the cytosol. MAR00640 (EC 2.3.1.6), encoded by CHAT. Closed in the default model.
- acetylcholine + H2O => acetate + choline + H+ in the cytosol. MAR00641 (EC 3.1.1.7, 3.1.1.8), encoded by ACHE or BCHE. Closed in the default model.
- H+ + PS-LD pool => CO2 + PE-LD pool in the cytosol. MAR00627 (EC 4.1.1.65), encoded by PISD.
- PE-LD pool + serine => ethanolamine + PS-LD pool in the cytosol. MAR00622 (EC 2.7.8.29), encoded by PTDSS2. PMID 15052332.
- ethanolamine => acetaldehyde + H+ + NH3 in the cytosol. MAR00647 (EC 4.3.1.7), no gene assigned. Closed in the default model.
- ATP + ethanolamine => ADP + ethanolamine-phosphate + H+ in the cytosol. MAR00648 (EC 2.7.1.82), encoded by CHKB or CHKA or ETNK1 or ETNK2. PMID 216713, 9370318.
- ethanolamine-phosphate + H2O => ethanolamine + Pi in the cytosol. MAR00649 (EC 3.1.3.75), encoded by PHOSPHO1. PMID 14983068. Closed in the default model.
- CTP + ethanolamine-phosphate + H+ => CDP-ethanolamine + PPi in the cytosol. MAR00651 (EC 2.7.7.14), encoded by PCYT2. PMID 8385107.
- 1,2-diacylglycerol-LD-PE pool + CDP-ethanolamine => CMP + H+ + PE-LD pool in the cytosol. MAR00614 (EC 2.7.8.1), encoded by CEPT1 or SELENOI. PMID 17132865.
- H2O + PE-LD pool => ethanolamine + H+ + phosphatidate-LD-PE pool in the cytosol. MAR00642 (EC 3.1.4.4), encoded by PLD1 or PLD3 or PLD2 or PLD4. PMID 1869526. Closed in the default model.
- H2O + phosphatidate-LD-PE pool => 1,2-diacylglycerol-LD-PE pool + Pi in the cytosol. MAR00598 (EC 3.1.3.4), encoded by PLPP1 or LPIN2 or PLPPR2 or PLPPR4 or PLPPR3 or LPIN3 or LPIN1 or PLPP2 or PLPP5 or PLPP3 or PLPP4. PMID 8403799, 9370313.
- H2O + PE-LD pool => 1-acyl-PE pool + H+ + fatty acid pool in the cytosol. MAR00643 (EC 3.1.1.4), encoded by PLA2G10 or PLA2G3 or PLA2G4C or PLA2G4A or PLA2G2D or PLA2G12A or PLA2G5 or PLA2G12B or PLA2G2F or PLA2G4D or PLB1 or PLA2G4F or JMJD7-PLA2G4B or PLA2G1B or PLAAT3 or PLA2G6 or PLA2G2C or PLA2G4E or PLA2G2A or PLA2G2E or PLA2G4B.
- 1-acyl-PE pool + acyl-CoA pool => CoA + PE-LD pool in the cytosol. MAR00644 (EC 2.3.1.23), encoded by LPCAT2 or LPCAT3 or LPCAT1 or LPCAT4. Closed in the default model.
- PE-LD pool + SAM => H+ + PE-NME-LD pool + SAH in the cytosol. MAR00653 (EC 2.1.1.17), encoded by PEMT.
- PE-NME-LD pool + SAM => H+ + PPE-NME2-LD pool + SAH in the cytosol. MAR00654 (EC 2.1.1.17), encoded by PEMT. PMID 12431977.
- PPE-NME2-LD pool + SAM => H+ + PC-LD pool + SAH in the cytosol. MAR00657 (EC 2.1.1.17), encoded by PEMT. PMID 12431977.
- H2O + PC-LD pool => choline + H+ + phosphatidate-LD-PC pool in the cytosol. MAR00629 (EC 3.1.4.4), encoded by PLD1 or PLD3 or PLD2 or PLD4 or PLD6. PMID 10425394, 10818442, 1869526. Closed in the default model.
- H2O + PC-LD pool => 2-lysolecithin pool + H+ + fatty acid pool in the cytosol. MAR00630 (EC 3.1.1.4), encoded by PLA2G10 or PLA2G3 or PLA2G4C or PLA2G4A or PLA2G2D or PLA2G12A or PLA2G5 or PLA2G12B or PLA2G2F or PLA2G4D or PLB1 or PLA2G4F or JMJD7-PLA2G4B or PLA2G1B or PLAAT3 or PLA2G6 or PLA2G2C or PLA2G4E or PLA2G2A or PLA2G2E or PLA2G4B. PMID 11275266, 14744027, 7356635. Closed in the default model.
- 2-lysolecithin pool + acyl-CoA pool => CoA + PC-LD pool in the cytosol. MAR00632 (EC 2.3.1.23), encoded by LPCAT2 or LPCAT3 or LPCAT1 or LPCAT4.
- cholesterol + PC-LD pool => 2-lysolecithin pool + cholesterol-ester pool in the cytosol. MAR00634 (EC 2.3.1.43), encoded by LCAT. PMID 4335615, 4340992, 9829992. Closed in the default model.
- 2-lysolecithin pool + H2O => H+ + sn-glycerol-3-PC + fatty acid pool in the cytosol. MAR00633 (EC 3.1.1.5), encoded by LYPLA2 or PNPLA6 or PLA2G15 or LGALS13 or CLC or PLA2G4A or LYPLA1 or PNPLA7 or PNPLA8 or PLB1 or ASPG or CLCF1. Closed in the default model.
- H2O + sn-glycerol-3-PC => choline + H+ + sn-glycerol-3-phosphate in the cytosol. MAR00635 (EC 3.1.4.2), encoded by GPCPD1.
- sn-glycerol-3-phosphate [cytosol] + ubiquinone [mitochondria] => DHAP [cytosol] + ubiquinol [mitochondria]. MAR00483 (EC 1.1.5.3), encoded by GPD2. PMID 11955283, 2115809, 2923620, 3338458, 340460, 8401296, 8549872, 8579375, 9171333, 9244403, 9559543.
- DHAP + H+ + NADPH => NADP+ + sn-glycerol-3-phosphate in the cytosol. MAR00478 (EC 1.1.1.94), encoded by GPD1. PMID 16460752. Closed in the default model.
- FAD + sn-glycerol-3-phosphate => DHAP + FADH2 in the cytosol. MAR00482 (EC 1.1.5.3), encoded by GPD2.
- DHAP + H+ + NADH => NAD+ + sn-glycerol-3-phosphate in the cytosol. MAR00479 (EC 1.1.1.8), encoded by GPD1L or GPD1. PMID 17045662, 7772607. Closed in the default model.
- sn-glycerol-3-phosphate + CDP-diacylglycerol-CL pool => CMP + H+ + PGP-CL pool in the cytosol. Phosphatidyl-CMP: Glycerophosphate Phosphatidyltransferase (EC 2.7.8.11), encoded by PGS1. PMID 10799718.
- H2O + PGP-CL pool => Pi + PG-CL pool in the cytosol. Phosphatidylglycerol Phosphate Phosphatase (Homo Sapiens) (EC 3.1.3.27), encoded by PTPMT1. PMID 10799718.
- PG-CL pool + CDP-diacylglycerol-CL pool => CL pool + CMP + H+ in the cytosol. Cardiolipin Synthase (Homo Sapiens) (EC 2.3.1.21), encoded by CRLS1. PMID 10799718.
- H2O + sn-glycerol-3-PC => glycerol + H+ + phosphocholine in the cytosol. MAR09805 (EC 3.1.4.38), encoded by ENPP6. Closed in the default model.
- ATP + glycerol => ADP + H+ + sn-glycerol-3-phosphate in the cytosol. MAR00450 (EC 2.7.1.30), encoded by GK5 or GK2 or GK or GK3. PMID 15845384, 6316940.
- H2O + sn-glycerol-3-PC => choline + H+ + Glycerol 2-Phosphate in the cytosol. Glycerophosphocholine Phosphodiesterase (EC 3.1.4.2), encoded by GPCPD1. PMID 182119, 3829393.
- alkyl-glycerone-3-phosphate + 2 H+ + NADPH + fatty acid pool => 2-acyl-1-alkyl-sn-glycero-3-phosphate + H2O + NADP+ in the cytosol. MAR07597, no gene assigned.
- 1-acyl-PE pool + H2O => H+ + sn-glycerol-3-PE + fatty acid pool in the cytosol. MAR00645 (EC 3.1.1.5), encoded by LYPLA2 or PNPLA6 or PLA2G15 or LGALS13 or CLC or PLA2G4A or LYPLA1 or PNPLA7 or PNPLA8 or PLB1 or ASPG or CLCF1.
- H2O + sn-glycerol-3-PE => ethanolamine + H+ + sn-glycerol-3-phosphate in the cytosol. MAR00646 (EC 3.1.4.2), encoded by GPCPD1.
- 1,2-diacylglycerol-LD-PS pool + CDP-ethanolamine => CMP + H+ + PE-PS-LD pool in the cytosol. MAR00615 (EC 2.7.8.1), encoded by CEPT1 or SELENOI. PMID 17132865.
- CO2 + PE-PS-LD pool => H+ + PS-LD pool in the cytosol. MAR00616 (EC 4.1.1.65), encoded by PISD. PMID 15052332, 6859873, 9211308.
- H2O + PS-LD pool => H+ + phosphatidate-LD-PS pool + serine in the cytosol. MAR00660 (EC 3.1.4.4), encoded by PLD1 or PLD3 or PLD2 or PLD4. PMID 11182251.
- H2O + phosphatidate-LD-PS pool => 1,2-diacylglycerol-LD-PS pool + Pi in the cytosol. MAR00599 (EC 3.1.3.4), encoded by PLPP1 or LPIN2 or PLPPR2 or PLPPR4 or PLPPR3 or LPIN3 or LPIN1 or PLPP2 or PLPP5 or PLPP3 or PLPP4. PMID 8403799, 9370313.
- ethanolamine-phosphate + SAM => H+ + N-methylethanolamine-phosphate + SAH in the cytosol. MAR04627 (EC 2.1.1.103), encoded by CYP27A1. PMID 2403362. Closed in the default model.
- N-methylethanolamine-phosphate + SAM => 2 H+ + phosphodimethylethanolamine + SAH in the cytosol. MAR04838 (EC 2.1.1.103), encoded by CYP27A1. PMID 2403362. Closed in the default model.
- phosphodimethylethanolamine + SAM => phosphocholine + SAH in the cytosol. MAR04839 (EC 2.1.1.103), encoded by CYP27A1. PMID 2403362. Closed in the default model.
- 1-acylglycerol-3P pool + acyl-CoA pool => CoA + phosphatidate-LD-PE pool in the cytosol. MAR00590 (EC 2.3.1.51), encoded by ABHD5 or AGPAT4 or MBOAT2 or AGPAT5 or AGPAT3 or AGPAT2 or MBOAT1 or LCLAT1 or AGPAT1. PMID 16620771. Closed in the default model.
- 1-acylglycerol-3P pool + acyl-CoA pool => CoA + phosphatidate-LD-PS pool in the cytosol. MAR00591 (EC 2.3.1.51), encoded by ABHD5 or AGPAT4 or MBOAT2 or AGPAT5 or AGPAT3 or AGPAT2 or MBOAT1 or LCLAT1 or AGPAT1. PMID 16620771. Closed in the default model.
- 1-acylglycerol-3P pool + acyl-CoA pool => CoA + phosphatidate-LD-PI pool in the cytosol. MAR00592 (EC 2.3.1.51), encoded by ABHD5 or AGPAT4 or MBOAT2 or AGPAT5 or AGPAT3 or AGPAT2 or MBOAT1 or LCLAT1 or AGPAT1. PMID 16620771. Closed in the default model.
- H2O + phosphatidate-LD-PI pool => 1,2-diacylglycerol-LD-PI pool + Pi in the cytosol. MAR00600 (EC 3.1.3.4), encoded by PLPP1 or LPIN2 or PLPPR2 or PLPPR4 or PLPPR3 or LPIN3 or LPIN1 or PLPP2 or PLPP5 or PLPP3 or PLPP4. PMID 8403799, 9370313. Closed in the default model.
- CDP-diacylglycerol-LD-PI pool + PPi <=> CTP + H+ + phosphatidate-LD-PI pool in the cytosol. MAR00607 (EC 2.7.7.41), encoded by CDS2 or CDS1. PMID 1330695, 9370329.
- CTP + H+ + phosphatidate-LD-PI pool => CDP-diacylglycerol-LD-PI pool + PPi in the cytosol. Phosphatidate Cytidylyltransferase (EC 2.7.7.41), encoded by CDS2 or CDS1. Closed in the default model.
- CDP-diacylglycerol-LD-PI pool + inositol => CMP + H+ + PI pool in the cytosol. MAR00610 (EC 2.7.8.11), encoded by CDIPT. PMID 9370331.
- 1-acylglycerol-3P pool + acyl-CoA pool => CoA + phosphatidate-LD-SM pool in the cytosol. MAR00593 (EC 2.3.1.51), encoded by ABHD5 or AGPAT4 or MBOAT2 or AGPAT5 or AGPAT3 or AGPAT2 or MBOAT1 or LCLAT1 or AGPAT1. PMID 16620771.
- H2O + phosphatidate-LD-SM pool => 1,2-diacylglycerol-LD-SM pool + Pi in the cytosol. MAR00601 (EC 3.1.3.4), encoded by PLPP1 or LPIN2 or PLPPR2 or PLPPR4 or PLPPR3 or LPIN3 or LPIN1 or PLPP2 or PLPP5 or PLPP3 or PLPP4. PMID 8403799, 9370313.
- 1-acylglycerol-3P-bile-PC pool + acyl-CoA-bile-PC pool => CoA + phosphatidate-bile-PC pool in the cytosol. MAR00594 (EC 2.3.1.51), encoded by ABHD5 or AGPAT4 or MBOAT2 or AGPAT5 or AGPAT3 or AGPAT2 or MBOAT1 or LCLAT1 or AGPAT1. PMID 16620771.
- H2O + phosphatidate-bile-PC pool => 1,2-diacylglycerol-bile-PC pool + Pi in the cytosol. MAR00602 (EC 3.1.3.4), encoded by PLPP1 or LPIN2 or PLPPR2 or PLPPR4 or PLPPR3 or LPIN3 or LPIN1 or PLPP2 or PLPP5 or PLPP3 or PLPP4. PMID 15258914, 17463059.
- CDP-diacylglycerol-LD-PI pool + inositol => CMP + H+ + PI pool in the endoplasmic reticulum. MAR00613 (EC 2.7.8.11), encoded by CDIPT. PMID 9370331.
- NADP+ + 1-acylglycerol-3P pool <=> acylglycerone-phosphate + H+ + NADPH in the cytosol. MAR07591 (EC 1.1.1.2), encoded by AKR1A1. PMID 7669785.
- acylglycerone-phosphate + Hydroxy Alkyl Chain => alkyl-glycerone-3-phosphate + H+ + fatty acid pool in the peroxisome. MAR07594 (EC 2.5.1.26), encoded by AGPS.
- 2-acetyl-1-alkyl-sn-glycero-3-phosphocholine + H2O => 1-organyl-2-lyso-sn-glycero-3-phosphocholine + acetate + H+ in the extracellular. MAR07612 (EC 3.1.1.47), encoded by PLA2G7.
- ATP + glycerone => ADP + DHAP + H+ in the extracellular. MAR07755 (EC 2.7.1.29), encoded by TKFC.
- acetylcholine + CoA => acetyl-CoA + choline in the nucleus. MAR08362 (EC 2.3.1.6), encoded by CHAT. Closed in the default model.
- acetylcholine + H2O => acetate + choline + H+ in the extracellular. MAR08421 (EC 3.1.1.7, 3.1.1.8), encoded by ACHE or BCHE. Closed in the default model.
- 2-acetyl-1-alkyl-sn-glycero-3-phosphocholine + H2O => 1-alkyl-2-lysoglycerol-3-phosphocholine + acetate + H+ in the extracellular. MAR08519 (EC 3.1.1.47), encoded by PLA2G7.
- 1-radyl-2-acyl-sn-glycero-3-phosphocholine + H2O => 1-alkyl-2-lysoglycerol-3-phosphocholine + H+ + fatty acid pool in the cytosol. MAR08522, no gene assigned. Closed in the default model.
- 1-alkyl-2-lysoglycerol-3-phosphocholine + acetyl-CoA => 2-acetyl-1-alkyl-sn-glycero-3-phosphocholine + CoA in the cytosol. MAR08521, encoded by LPCAT2 or LPCAT1 or LPCAT4.
- 2-acetyl-1-alkyl-sn-glycero-3-phosphocholine + H2O => 1-organyl-2-lyso-sn-glycero-3-phosphocholine + acetate + H+ in the cytosol. MAR07611 (EC 3.1.1.47), encoded by PAFAH1B1 or PAFAH1B3 or PAFAH2 or ASPG or PAFAH1B2.
- 1-organyl-2-lyso-sn-glycero-3-phosphocholine + acetyl-CoA => 2-acetyl-1-alkyl-sn-glycero-3-phosphocholine + CoA in the cytosol. MAR07613 (EC 2.3.1.67), encoded by LPCAT2 or LPCAT1. Closed in the default model.
- 2-acetyl-1-alkyl-sn-glycero-3-phosphocholine + H2O => 1-alkyl-2-lysoglycerol-3-phosphocholine + acetate + H+ in the cytosol. MAR08518 (EC 3.1.1.47), encoded by PAFAH1B1 or PAFAH1B3 or PAFAH2 or ASPG or PAFAH1B2.
- 1-alkyl-2-lysoglycerol-3-phosphocholine + H2O => choline + H+ + 1-Alkyl-Sn-Glycerol 3-Phosphate in the cytosol. RE3378C (EC 1.14.14.1), no gene assigned. Closed in the default model.
- acetyl-CoA + 1-Alkyl-Sn-Glycerol 3-Phosphate <=> CoA + 1-Alkyl-2-Acetyl-Sn-Glycerol 3-Phosphate in the cytosol. RE3039C, no gene assigned.
- H2O + 1-Alkyl-2-Acetyl-Sn-Glycerol 3-Phosphate <=> 1-alkyl-2-acetyl-sn-glycerol + Pi in the cytosol. Alkylacetylglycerophosphatase (EC 3.1.3.59), no gene assigned. PMID 8786821.
- H2O + PC-LD pool => choline + H+ + phosphatidate-LD-PC pool in the Golgi apparatus. MAR08523 (EC 3.1.4.4), encoded by PLD1 or PLD3 or PLD2 or PLD4. Closed in the default model.
- CTP + H+ + phosphatidate-LD-PI pool => PPi + CDP-diacylglycerol-LD-PI pool in the mitochondria. Phosphatidate Cytidylyltransferase (EC 2.7.7.41), encoded by CDS2 or CDS1. Closed in the default model.
- 1,2-diacylglycerol-LD-TAG pool + ATP => ADP + H+ + phosphatidate-LD-TAG pool in the nucleus. Diacylglycerol Phosphate Kinase (Homo Sapiens) (EC 2.7.1.107), encoded by DGKZ or DGKI. Closed in the default model.
- PE-LD pool + 3 SAM => 3 H+ + PC-LD pool + 3 SAH in the endoplasmic reticulum. Phosphatidylethanolamine N-Methyltransferase (EC 2.1.1.17), encoded by PEMT. PMID 9989271.
- H2O + PC-LD pool => choline + H+ + phosphatidate-LD-PC pool in the endoplasmic reticulum. MAR08525 (EC 3.1.4.4), encoded by PLD1 or PLD3 or PLD2 or PLD4. Closed in the default model.
- H+ + PS-LD pool => CO2 + PE-LD pool in the mitochondria. Phosphatidylserine Decarboxylase (EC 4.1.1.65), encoded by PISD. PMID 15052331, 9370338.
- PE-LD pool + 3 SAM => 3 H+ + 3 SAH + PC-LD pool in the mitochondria. Phosphatidylethanolamine N-Methyltransferase (EC 2.1.1.17), encoded by PEMT. PMID 9989271.
- H2O + PC-LD pool => choline + H+ + phosphatidate-LD-PC pool in the mitochondria. Choline Phosphatase (EC 3.1.4.4), encoded by PLD1. PMID 11481335, 8530346.
- alkyl-glycerone-3-phosphate + H+ + NADPH => NADP+ + 1-Alkyl-Sn-Glycerol 3-Phosphate in the cytosol. Alcohol Dehydrogenase (NADP+) (EC 1.1.1.2), encoded by AKR1A1. PMID 3615425.